Xenobiotics metabolism in Bacillus cereus IS195
Subsystem of AGORA2 Bacillus cereus IS195, a genome-scale metabolic model of Bacillus cereus IS195, version 2.01. It holds 44 reactions and 52 genes.

reaction | equation | compartment | EC | gene rule | PMID
alcophosphamide:NAD+ oxidoreductase | Aldophosphamide + proton + Nicotinamide adenine dinucleotide - reduced <-> Alcophosphamide + Nicotinamide adenine dinucleotide | cytosol | - | WP_001158497.1 or WP_000644320.1 or IGQ_RS17960 or IGQ_RS02220 or WP_000437340.1 or IGQ_RS15835 or IGQ_RS19580 or WP_000546064.1 or WP_000645253.1 | -
2-carboxybenzaldehyde dehydrogenase | Water + Nicotinamide adenine dinucleotide + o-Formylbenzoic acid <-> 2 proton + Nicotinamide adenine dinucleotide - reduced + Phthalate | cytosol | - | WP_000414848.1 or IGQ_RS18835 or IGQ_RS12445 or WP_001290627.1 | -
Cyclohexylamine:oxygen oxidoreductase (deaminating) | Cyclohexylamine + Water + O2 -> Cyclohexanone + Hydrogen peroxide + Ammonium | cytosol | - | IGQ_RS02510 or WP_001138550.1 | -
cyclohexane-1,2-dione acylhydrolase (decyclizing) | 6-Oxohexanoate + proton <-> Cyclohexan-1,2-dione + Water | cytosol | - | WP_000674030.1 or IGQ_RS08900 | -
Acetyl-CoA:chloramphenicol O3-acetyltransferase | Acetyl-CoA + Chloramphenicol <-> Chloramphenicol 3-acetate + Coenzyme A | cytosol | - | WP_000706680.1 or IGQ_RS04000 | -
cis-3-Chloro-2-propene-1-ol:NAD+ oxidoreductase | cis-3-Chloro-2-propene-1-ol + Nicotinamide adenine dinucleotide <-> cis-3-Chloroallyl aldehyde + proton + Nicotinamide adenine dinucleotide - reduced | cytosol | - | WP_000645253.1 or WP_000546064.1 or IGQ_RS19580 or IGQ_RS02220 or WP_000437340.1 or IGQ_RS15835 or IGQ_RS17960 or WP_000644320.1 or WP_001158497.1 | -
Cyromazine hydrolase | Cyclopropylmelamine + Water + proton <-> N-Cyclopropylammeline + Ammonium | cytosol | - | IGQ_RS02010 | -
N-Cyclopropylammeline Hydrolase | N-Cyclopropylammeline + Water + proton <-> N-Cyclopropylammelide + Ammonium | cytosol | - | IGQ_RS02010 | -
N-Cyclopropylammelide Hydrolase | N-Cyclopropylammelide + Water + proton <-> Cyanuric acid + Cyclopropylamine | cytosol | - | IGQ_RS02010 | -
Cephalosporin-C acetylhdrolase | Cephalosporin C + Water <-> Acetate + Deacetylcephalosporin C + proton | cytosol | - | WP_000759143.1 | -
Malonyl-CoA:3,4-dichloroaniline N-malonyltransferase | 3,4-Dichloroaniline + Malonyl-CoA <-> N-(3,4-Dichlorophenyl)-malonamate + Coenzyme A | cytosol | - | IGQ_RS14075 | -
Dichloromethane chloride-lyase (chloride-hydrolysing) | Dichloromethane + Water <-> 2 Hydrochloric Acid + formaldehyde | cytosol | - | IGQ_RS24935 | -
formaldehyde:NAD+ oxidoreductase (mycothiol-formylating) | formaldehyde + Mycothiol + Nicotinamide adenine dinucleotide <-> proton + Nicotinamide adenine dinucleotide - reduced + S-Formylmycothiol | cytosol | - | WP_001290627.1 or IGQ_RS18835 or WP_000414848.1 or IGQ_RS12445 | -
5,6-dihydro-5-fluorouracil amidohydrolase | 5,6-Dihydro-5-fluorouracil + Water <-> alpha-Fluoro-beta-ureidopropionic acid + proton | cytosol | - | IGQ_RS19795 or IGQ_RS14285 | -
5-deoxy-5-fluorocytidine aminohydrolase | 5-Deoxy-5-fluorocytidine + Water + proton <-> 5-Deoxy-5-fluorouridine + Ammonium | cytosol | - | IGQ_RS01280 | -
S-adenosyl-L-methionine:erythromycin-D 3-O-methyltransferase | S-Adenosyl-L-homocysteine + Erythromycin B + proton <-> S-Adenosyl-L-methionine + Erythromycin D | cytosol | - | WP_000428846.1 or IGQ_RS24885 | -
S-adenosyl-L-methionine:erythromycin-C 3-O-methyltransferase | S-Adenosyl-L-homocysteine + Erythromycin A + proton <-> S-Adenosyl-L-methionine + Erythromycin C | cytosol | - | WP_000428846.1 or IGQ_RS24885 | -
ATP:5-fluorodeoxyuridine 5-phosphotransferase | 5-Fluorodeoxyuridine + ATP <-> 5-Fluorodeoxyuridine monophosphate + ADP | cytosol | - | WP_000380508.1 | -
5-fluorouridine monophosphate:diphosphate phospho-alpha-D-ribosyl-transferase | 5-Fluorouracil + proton + 5-Phospho-alpha-D-ribose 1-diphosphate <-> 5-Fluorouridine monophosphate + Diphosphate | cytosol | - | WP_000879038.1 or IGQ_RS09250 | -
ATP:guanidinoethyyl-methyl-phosphate phosphotransferase | ATP + Guanidinoethyl methyl phosphate <-> ADP + proton + N-Phosphoguanidinoethyl methyl phosphate | cytosol | - | IGQ_RS00285 | -
2-hydroxybiphenyl-2-sulfinate sulfohydrolase | Water + 2-(2-Hydroxyphenyl)benzenesulfinate <-> 2-Hydroxybiphenyl + proton + Sulfite | cytosol | - | IGQ_RS00410 or WP_001044744.1 or WP_000415195.1 | -
Trichloroethanol:NAD+ Oxidoreductase | Chloral Hydrate + proton + Nicotinamide adenine dinucleotide - reduced -> Trichloroethanol + Water + Nicotinamide adenine dinucleotide | cytosol | 1.1.1.1 | WP_000644320.1 or IGQ_RS17960 or WP_001158497.1 or WP_000645253.1 or WP_000546064.1 or WP_000437340.1 or IGQ_RS02220 or IGQ_RS15835 or IGQ_RS19580 | -
4-Hydroxymethylsalicylaldehyde: NAD+ Oxidoreductase | 2-Hydroxy-4-hydroxymethyl-benzaldehyde + Water + Nicotinamide adenine dinucleotide <-> 4-Hydroxymethylsalicylate + 2 proton + Nicotinamide adenine dinucleotide - reduced | cytosol | - | WP_000414848.1 or IGQ_RS18835 or IGQ_RS12445 or WP_001290627.1 | -
1-Hydroxy-2-naphthaldehyde: NAD+ Oxidoreductase | 1-Hydroxy-2-naphthaldehyde + Water + Nicotinamide adenine dinucleotide <-> 1-Hydroxy-2-naphthoate + 2 proton + Nicotinamide adenine dinucleotide - reduced | cytosol | - | IGQ_RS12445 or WP_000414848.1 or IGQ_RS18835 or WP_001290627.1 | -
2-hydroxy-6-oxocyclohexane-1-carbonyl-CoA hydrolase (decyclizing) | 6-Oxo-2-hydroxycyclohexane-1-carboxyl-CoA + Water <-> 3-Hydroxypimelyl-CoA + proton | cytosol | - | WP_000053341.1 or IGQ_RS28255 | -
4-hydroxy-5-phenyltetrahydro-1,3-oxazin-2-one:NAD+ oxidoreductase | 4-Hydroxy-5-phenyltetrahydro-1,3-oxazin-2-one + Nicotinamide adenine dinucleotide <-> 5-Phenyl-1,3-oxazinane-2,4-dione + proton + Nicotinamide adenine dinucleotide - reduced | cytosol | - | WP_000437340.1 or IGQ_RS02220 or IGQ_RS15835 or IGQ_RS19580 or WP_000546064.1 or WP_000645253.1 or WP_001158497.1 or WP_000644320.1 or IGQ_RS17960 | -
3-Isopropylbut-3-enoyl-CoA thioesterase | 3-Isopropylbut-3-enoyl-CoA + Water <-> 3-Isopropylbut-3-enoic acid + Coenzyme A + 2 proton | cytosol | - | IGQ_RS28255 or WP_000053341.1 | -
Isopenicillin N epimerase?è | Isopenicillin N <-> Penicillin N | cytosol | - | WP_000868751.1 or WP_001025541.1 | -
2-Ketocyclohexane-1-carboxyl-CoA Hydrolase | 2-Oxocyclohexane-1-carbonyl-CoA + Water <-> 2 proton + Pimeloyl-CoA | cytosol | - | IGQ_RS28255 or WP_000053341.1 | -
ATP:kanamycin 3-O-phosphotransferase | ATP + Kanamycin A <-> ADP + Kanamycin 3-phosphate | cytosol | - | WP_001250696.1 | -
ATP:5-methyldeoxycytidine-5-phosphate phosphotransferase | ATP + Deoxy-5-methylcytidylate <-> 5-Methyldeoxycytidine diphosphate + ADP | cytosol | - | WP_001248049.1 or WP_000042663.1 | -
3-Methylsalicylaldehyde: NAD+ Oxidoreductase | Water + 2-Hydroxy-3-methylbenzaldehyde + Nicotinamide adenine dinucleotide <-> 3-Methylsalicylate + 2 proton + Nicotinamide adenine dinucleotide - reduced | cytosol | - | WP_000414848.1 or IGQ_RS18835 or IGQ_RS12445 or WP_001290627.1 | -
6-mercaptopurin:oxygen oxidoreductase | Thiopurine + 2 Water + 2 O2 -> 6-Thiourate + 2 Hydrogen peroxide | cytosol | - | WP_000939613.1 | -
1-Naphthaldehyde: NAD+ Oxidoreductase | 1-Naphthaldehyde + Water + Nicotinamide adenine dinucleotide <-> alpha-Naphthoic acid + 2 proton + Nicotinamide adenine dinucleotide - reduced | cytosol | - | WP_001290627.1 or IGQ_RS12445 or IGQ_RS18835 or WP_000414848.1 | -
2-Naphthaldehyde: NAD+ Oxidoreductase | 2-Naphthaldehyde + Water + Nicotinamide adenine dinucleotide <-> beta-Naphthoic acid + 2 proton + Nicotinamide adenine dinucleotide - reduced | cytosol | - | IGQ_RS12445 or IGQ_RS18835 or WP_000414848.1 or WP_001290627.1 | -
Penicillin hydrolase | Water + Penicillin <-> proton + Penicilloic acid | cytosol | - | IGQ_RS19795 or IGQ_RS14285 | -
Penicillin G Hydrolase | Water + Penicillin G -> Benzylpenicilloic acid + proton | cytosol | - | IGQ_RS19795 or IGQ_RS14285 | -
Paraoxon Hydrolase | Water + Paraoxon <-> 4-nitrophenolate + Diethylphosphoric acid + proton | cytosol | - | IGQ_RS24335 or WP_000687359.1 | -
Parathion Hydrolase | Water + Parathion <-> 4-nitrophenolate + Diethylthiophosphoric acid + proton | cytosol | - | IGQ_RS24335 or WP_000687359.1 | -
2-phenyl-1,3-propanediol monocarbamate:NAD+ oxidoreductase | 2-Phenyl-1,3-propanediol monocarbamate + Nicotinamide adenine dinucleotide <-> 3-Carbamoyl-2-phenylpropionaldehyde + proton + Nicotinamide adenine dinucleotide - reduced | cytosol | - | WP_001158497.1 or WP_000644320.1 or IGQ_RS17960 or IGQ_RS15835 or IGQ_RS02220 or WP_000437340.1 or IGQ_RS19580 or WP_000546064.1 or WP_000645253.1 | -
ATP:streptomycin 6-phosphotransferase | ATP + Streptomycin <-> ADP + Streptomycin 6-phosphate | cytosol | - | IGQ_RS08000 or IGQ_RS08005 | -
trans-3-Chloro-2-propene-1-ol:NAD+ oxidoreductase | Nicotinamide adenine dinucleotide + trans-3-Chloro-2-propene-1-ol <-> proton + Nicotinamide adenine dinucleotide - reduced + trans-3-Chloroallyl aldehyde | cytosol | - | IGQ_RS19580 or WP_000437340.1 or IGQ_RS02220 or IGQ_RS15835 or WP_000546064.1 or WP_000645253.1 or WP_001158497.1 or IGQ_RS17960 or WP_000644320.1 | -
6-thioinosine 5-monophosphate:NAD+ oxidoreductase | 6-Thioinosine 5-monophosphate + Water + Nicotinamide adenine dinucleotide <-> 6-Thioxanthine 5-monophosphate + proton + Nicotinamide adenine dinucleotide - reduced | cytosol | - | WP_000264079.1 | -
ATP:viomycin O-phosphotransferase | ATP + Viomycin <-> ADP + proton + O-Phosphoviomycin | cytosol | - | WP_000085794.1 or WP_000977677.1 or WP_000715482.1 or IGQ_RS01885 | -

Genes: WP_001158497.1, WP_000644320.1, IGQ_RS17960, IGQ_RS02220, WP_000437340.1, IGQ_RS15835, IGQ_RS19580, WP_000546064.1, WP_000645253.1, WP_000414848.1, IGQ_RS18835, IGQ_RS12445, WP_001290627.1, IGQ_RS02510, WP_001138550.1, WP_000674030.1, IGQ_RS08900, WP_000706680.1, IGQ_RS04000, IGQ_RS02010, WP_000759143.1, IGQ_RS14075, IGQ_RS24935, IGQ_RS19795, IGQ_RS14285, IGQ_RS01280, WP_000428846.1, IGQ_RS24885, WP_000380508.1, WP_000879038.1, IGQ_RS09250, IGQ_RS00285, IGQ_RS00410, WP_001044744.1, WP_000415195.1, WP_000053341.1, IGQ_RS28255, WP_000868751.1, WP_001025541.1, WP_001250696.1, WP_001248049.1, WP_000042663.1, WP_000939613.1, IGQ_RS24335, WP_000687359.1, IGQ_RS08000, IGQ_RS08005, WP_000264079.1, WP_000085794.1, WP_000977677.1, WP_000715482.1, IGQ_RS01885